One subsystem of AGORA2 Escherichia coli O104 H4 str Ec12 0465, a genome-scale metabolic model of Escherichia coli O104 H4 str Ec12 0465, version 2.01: 15 reactions and 32 genes.

reaction | equation | compartment | EC | gene rule | PMID
ADP:alpha-D-aldose-1-phosphate adenylyltransferase | ADP + beta-L-Aldose 1-phosphate ⇌ ADP-aldose + phosphate | cytosol | - | WP_001090348.1 | -
Amide hydrolase | Amide + H2O ⇌ R total + Ammonium | cytosol | - | AK820_RS25155 or WP_001298964.1 | -
cyclic 2,3-diphosphoglycerate synthase | 2,3-bisphosphonato-D-glycerate(5-) + ATP + H+ ⇌ ADP + Cyclic 2,3-bisphospho-D-glycerate + phosphate | cytosol | - | WP_001219242.1 or AK820_RS17815 | -
D-Glyceraldehyde 3-phosphate phosphatase | L-arginine + Glyceraldehyde 3-phosphate ⇌ H+ + L-N2-(2-Carboxyethyl)arginine + phosphate | cytosol | - | WP_000357259.1 or AK820_RS20650 | -
Carboxylic Acid Dissociation | CO2 + H2O ⇌ H+ + Bicarbonate | cytosol | 4.2.1.1 | WP_000658652.1 or WP_000651599.1 or AK820_RS02330 or AK820_RS03450 | -
Peptidylproline Cis-Trans-Isomerase | Peptidylproline-(Omega=0) ⇌ Peptidylproline-(Omega=180) | cytosol | 5.2.1.8 | WP_000861334.1 or WP_000969376.1 | -
Aminoacyl-tRNA Aminoacylhydrolase | N-Substituted-Aminoacyl-tRNA + H2O → N-Substituted-Amino-Acid + tRNA | cytosol | 3.1.1.29 | AK820_RS24410 | -
S-Adenosyl-L-Methionine:2- (3-Carboxy-3-Aminopropyl)-L-Histidine Methyltransferase | Peptide-2-[3-Carboxy-3-(Methylammonio)Propyl]-L-Histidine + S-Adenosyl-L-homocysteine + H+ ⇌ Peptide-2-(3-Carboxy-3-Aminopropyl)-L-Histidine + S-Adenosyl-L-methionine | cytosol | 2.1.1.98 | WP_000068701.1 | -
alcohol:NAD+ oxidoreductase | 2-Hydroxymethylnaphthalene + NAD+ ⇌ 2-Naphthaldehyde + H+ + NADH | cytosol | - | AK820_RS22835 or AK820_RS09035 or AK820_RS03385 or AK820_RS00880 or AK820_RS26895 or AK820_RS24705 or AK820_RS10465 or WP_000737352.1 or WP_000061766.1 or WP_001386983.1 | -
alcohol:NAD+ oxidoreductase | 1-Hydroxymethylnaphthalene + NAD+ ⇌ 1-Naphthaldehyde + H+ + NADH | cytosol | - | AK820_RS26895 or AK820_RS09035 or AK820_RS03385 or AK820_RS00880 or AK820_RS22835 or AK820_RS10465 or AK820_RS24705 or WP_000737352.1 or WP_001386983.1 or WP_000061766.1 | -
NAD+:peptide-diphthamide N-(ADP-D-ribosyl)transferase | NAD+ + Peptide diphthamide ⇌ H+ + Nicotinamide + Peptide N-(ADP-D-ribosyl)diphthamide | cytosol | - | AK820_RS01580 or WP_000477808.1 | -
primary_alcohol:NAD+ oxidoreductase | Primary alcohol + NAD+ ⇌ Aldehyde + H+ + NADH | cytosol | - | AK820_RS24705 or AK820_RS10465 or AK820_RS22835 or AK820_RS09035 or AK820_RS00880 or AK820_RS03385 or AK820_RS26895 or WP_000061766.1 or WP_001386983.1 or WP_000737352.1 | -
[Acetyl-CoA carboxylase] phosphate phosphohydrolase | [Acetyl-CoA carboxylase] phosphate + H2O ⇌ [Acetyl-CoA carboxylase] + H+ + phosphate | cytosol | - | WP_000057871.1 or WP_000482901.1 | -
Peroxidase (Multiple Substrates) | Hydrogen peroxide + methanol → formaldehyde + 2 H2O | cytosol | 1.11.1.21, 1.11.1.6, 1.11.1.7 | (AK820_RS12285 or AK820_RS25080) or (WP_001199172.1 or AK820_RS25080) | -
Secondary_alcohol:NAD+ oxidoreductase | Secondary alcohol + NAD+ ⇌ H+ + Ketone + NADH | cytosol | - | WP_000061766.1 or WP_001386983.1 or WP_000737352.1 or AK820_RS24705 or AK820_RS10465 or AK820_RS22835 or AK820_RS09035 or AK820_RS03385 or AK820_RS00880 or AK820_RS26895 | -

Subsystem: Miscellaneous